98671.20 (emmamglass/ProbioticsAndWomensHealth): Biosynthesis of unsaturated fatty acids
Organism: Pseudoglutamicibacter albus
5 reactions and 8 genes.
The model file names no subsystems; reactions are grouped by the subsystem or pathway that their identifiers have in BiGG, VMH, KEGG or MetaCyc, so a group may be only a fragment of its pathway.
The model names genes by KEGG entries, such as gcr:GcLGCM259_1391. These are probably homologs, not this organism's own genes.

- 3-Oxostearoyl-CoA + NADPH + H+ ⇌ 3-Hydroxystearoyl-CoA + NADP in the cytosol. rxn07573 (EC 1.1.1.-), encoded by gcr:GcLGCM259_1391 or agg:C1N71_07175 or thq:T2812B_05530 or acry:AC20117_18360 or cgs:C624_15110.
- (6Z,9Z,12Z,15Z,18Z,21Z)-3-Hydroxytetracosahexa-6,9,12,15,18,21- enoyl-CoA ⇌ H2O + (2E,6Z,9Z,12Z,15Z,18Z,21Z)-Tetracosahepta-2,6,9,12,15,18,21-enoyl- CoA in the cytosol. rxn07725 (EC 4.2.1.-), encoded by thap:FNC98_02075.
- (2E,6Z,9Z,12Z,15Z,18Z,21Z)-Tetracosahepta-2,6,9,12,15,18,21-enoyl- CoA + FADH2 → (6Z,9Z,12Z,15Z,18Z,21Z)-Tetracosahexaenoyl-CoA + FAD in the cytosol. rxn07724 (EC 1.3.3.6), encoded by cdo:CDOO_09020 or glu:F0M17_08105.
- (6Z,9Z,12Z,15Z,18Z)-3-Hydroxytetracosapenta-6,9,12,15,18-enoyl-CoA ⇌ H2O + (2E,6Z,9Z,12Z,15Z,18Z)-Tetracosahexa-2,6,9,12,15,18-enoyl-CoA in the cytosol. rxn07741 (EC 4.2.1.-), encoded by thap:FNC98_02075.
- (2E,6Z,9Z,12Z,15Z,18Z)-Tetracosahexa-2,6,9,12,15,18-enoyl-CoA + FADH2 → (6Z,9Z,12Z,15Z,18Z)-Tetracosapentaenoyl-CoA + FAD in the cytosol. rxn07740 (EC 1.3.3.6), encoded by cdo:CDOO_09020 or glu:F0M17_08105.